# Cardiolipin Biosynthesis CL(10:0/12:0/13:0/a-25:0) (SMP0176481)

Organism: Homo sapiens
Category: Metabolite Pathway / Metabolic

## Summary
Cardiolipin (CL) is an important component of the inner mitochondrial membrane where it constitutes about 20% of the total lipid composition. It is essential for the optimal function of numerous enzymes that are involved in mitochondrial energy metabolism (Wikipedia). Cardiolipin biosynthesis occurs mainly in the mitochondria, but there also exists an alternative synthesis route for CDP-diacylglycerol that takes place in the endoplasmic reticulum. This second route may supplement this pathway. All membrane-localized enzymes are coloured dark green in the image. First, dihydroxyacetone phosphate (or glycerone phosphate) from glycolysis is used by the cytosolic enzyme glycerol-3-phosphate dehydrogenase [NAD(+)] to synthesize sn-glycerol 3-phosphate. Second, the mitochondrial outer membrane enzyme glycerol-3-phosphate acyltransferase esterifies an acyl-group to the sn-1 position of sn-glycerol 3-phosphate to form 1-acyl-sn-glycerol 3-phosphate (lysophosphatidic acid or LPA). Third, the enzyme 1-acyl-sn-glycerol-3-phosphate acyltransferase converts LPA into phosphatidic acid (PA or 1,2-diacyl-sn-glycerol 3-phosphate) by esterifying an acyl-group to the sn-2 position of the glycerol backbone. PA is then transferred to the inner mitochondrial membrane to continue cardiolipin synthesis. Fourth, magnesium-dependent phosphatidate cytidylyltransferase catalyzes the conversion of PA into CDP-diacylglycerol. Fifth, CDP-diacylglycerol--glycerol-3-phosphate 3-phosphatidyltransferase synthesizes phosphatidylglycerophosphate (PGP). Sixth, phosphatidylglycerophosphatase and protein-tyrosine phosphatase dephosphorylates PGP to form phosphatidylglycerol (PG). Last, cardiolipin synthase catalyzes the synthesis of cardiolipin by transferring a phosphatidyl group from a second CDP-diacylglycerol to PG. It requires a divalent metal cation cofactor.

## Proteins
Glycerol-3-phosphate dehydrogenase [NAD(+)], cytoplasmic (GPD1, P21695); 1-Acyl-sn-glycerol-3-phosphate acyltransferase epsilon (AGPAT5, Q9NUQ2); Phosphatidate cytidylyltransferase 2 (CDS2, O95674); CDP-diacylglycerol--glycerol-3-phosphate 3-phosphatidyltransferase, mitochondrial (PGS1, Q32NB8); Phosphatidylglycerophosphatase and protein-tyrosine phosphatase 1 (PTPMT1, Q8WUK0); Cardiolipin synthase (CRLS1, Q9UJA2); Glycerol-3-phosphate acyltransferase

## Genes in the diagram
GPAM

## Metabolites
CDP-DG(10:0/12:0); Coenzyme A; Cytidine monophosphate; Cytidine triphosphate; Decanoyl-CoA; Dihydroxyacetone phosphate; Glycerol 3-phosphate; Hydrogen Ion; Lauroyl-CoA; LysoPA(10:0/0:0); NAD; NADH; PA(10:0/12:0); PG(16:0/16:0); PGP(10:0/12:0); Phosphate; Pyrophosphate; Water

## Reactions among these elements
1. Dihydroxyacetone phosphate + NADH => Glycerol 3-phosphate + NAD; enzyme: Glycerol-3-phosphate dehydrogenase [NAD(+)], cytoplasmic (GPD1)
2. Decanoyl-CoA + Glycerol 3-phosphate => Coenzyme A + LysoPA(10:0/0:0); enzyme: Glycerol-3-phosphate acyltransferase (GPAM), glycerol-3-phosphate acyltransferase
3. LysoPA(10:0/0:0) + Lauroyl-CoA => Coenzyme A + PA(10:0/12:0); enzyme: 1-Acyl-sn-glycerol-3-phosphate acyltransferase epsilon

## References
PMID 16678169, PMID 21173190, PMID 22409430, PMID 16460752, PMID 24549054, PMID 7772607, PMID 14702039, PMID 17974005